L-alanine degradation II (to D-lactate) in Phytophthora infestans
Subsystem of 16bestgem Phytophthora infestans, a genome-scale metabolic model of Phytophthora infestans. It holds 3 reactions and 15 genes.

1. D-lactate dehydrogenase
   (R)-lactate + NAD+ ⇌ pyruvate + NADH + H+  (cytosol)
   Genes: (PITG_01407T0 and PITG_01408T0) or (PITG_05555T0 and PITG_05553T0 and PITG_05556T0) or (PITG_08572T0) or (PITG_06444T0) or (PITG_02246T0 and PITG_02245T0)

2. L-Alanine:2-oxoglutarate aminotransferase
   2-oxoglutarate + L-alanine ⇌ L-glutamate + pyruvate  (cytosol)
   Genes: PITG_03593T0 and PITG_03599T0

3. L-Glutamate:NAD+ oxidoreductase (deaminating)
   H2O + L-glutamate + NAD+ ⇌ 2-oxoglutarate + ammonium + NADH + H+  (cytosol)
   Genes: (PITG_08802T0 and PITG_11116T0) or (PITG_07671T0) or (PITG_11926T0)

Genes: PITG_03593T0, PITG_03599T0, PITG_01407T0, PITG_01408T0, PITG_05555T0, PITG_05553T0, PITG_05556T0, PITG_08572T0, PITG_06444T0, PITG_02246T0, PITG_02245T0, PITG_08802T0, PITG_11116T0, PITG_07671T0, PITG_11926T0